AGORA2 Streptococcus mutans TCI 294: Alanine and aspartate metabolism
Organism: Streptococcus mutans TCI 294
8 reactions and 13 genes.

1. Alanine Racemase, EC 5.1.1.1
   L-alanine ⇌ D-alanine  (cytosol)
   Genes: WP_002266291.1 or KCE_RS0108195

2. D-alanine--D-alanine ligase (EC 6.3.2.4)
   2 D-alanine + ATP → ADP + D-Alanyl-D-alanine + H+ + phosphate  (cytosol)

3. N-Acetyl-L-Aspartate Amidohydrolase, EC 3.5.1.15
   N-acetyl-L-aspartate(2-) + H2O → Acetate + L-aspartate  (cytosol)
   Genes: KCE_RS0108150

4. Argininosuccinate Synthase, EC 6.3.4.5
   L-aspartate + ATP + L-citrulline → AMP + N(omega)-(L-Arginino)succinate + H+ + Diphosphate  (cytosol)
   Genes: WP_002271220.1 or KCE_RS0101480

5. Argininosuccinate Lyase, EC 4.3.2.1
   N(omega)-(L-Arginino)succinate ⇌ L-arginine + Fumarate  (cytosol)
   Genes: KCE_RS0101485 or argH

6. Asparagine Synthase (Glutamine-Hydrolysing), EC 6.3.5.4
   L-aspartate + ATP + L-glutamine + H2O → AMP + L-asparagine + L-glutamate + H+ + Diphosphate  (cytosol)

7. L-Asparagine Amidohydrolase / Cyanoamino Acid Metabolism / Nitrogen Metabolism Ec:3.5.1.1 Ec:3.5.1.38
   L-asparagine + H2O → L-aspartate + Ammonium  (cytosol)
   Genes: WP_019321337.1 or KCE_RS0108180

8. Aspartate Transaminase, EC 2.6.1.1
   2-Oxoglutarate + L-aspartate ⇌ L-glutamate + Oxaloacetate  (cytosol)
   Genes: KCE_RS0105920 or WP_002278564.1 or KCE_RS0103650 or KCE_RS0102885